Butanoate metabolism in Enterococcus faecalis RM4679
Subsystem of AGORA2 Enterococcus faecalis RM4679, a genome-scale metabolic model of Enterococcus faecalis RM4679, version 2.01. It holds 3 reactions and 2 genes.

- (S)-2-Acetolactate + proton → (R)-Acetoin + Carbon dioxide in the cytosol. acetolactate decarboxylase (EC 4.1.1.5), encoded by UCO_RS10575. MetaNetX MNXR79588.
- (R)-Acetoin + Coenzyme A + Nicotinamide adenine dinucleotide ⇌ Acetaldehyde + Acetyl-CoA + proton + Nicotinamide adenine dinucleotide - reduced in the cytosol. acetoin dehydrogenase complex (EC 2.3.1.190), no gene assigned. MetaNetX MNXR9077.
- ATP + Butyrate ⇌ ADP + Butanoyl phosphate in the cytosol. Butyrate kinase, reversible (EC 2.7.2.7), encoded by UCO_RS12720. MetaNetX MNXR6040.

Genes: UCO_RS10575, UCO_RS12720